A KEGG organism pathway
Organism: Elizabethkingia anophelis JM-87 (Prokaryotes > Bacteria > Bacteroidota > Elizabethkingia)
Projected from a reference pathway through KEGG orthologs, so not all of it need apply to this organism.

Reaction sequence 1:
1) L-Methionine => S-Adenosyl-L-methionine. Orthophosphate + Diphosphate + S-Adenosyl-L-methionine <=> ATP + L-Methionine + H2O (R00177, EC 2.5.1.6). Catalysed by S-adenosylmethionine synthetase: BBD30_07805.
2) S-Adenosyl-L-methionine => S-Adenosyl-L-homocysteine. S-Adenosyl-L-methionine + DNA cytosine <=> S-Adenosyl-L-homocysteine + 5-Methylcytosine in DNA (R04858, EC 2.1.1.37). Catalysed by DNA (cytosine-5)-methyltransferase 1: BBD30_01460, BBD30_02145.
3) S-Adenosyl-L-homocysteine => L-Homocysteine. S-Adenosyl-L-homocysteine + H2O <=> Adenosine + L-Homocysteine (R00192, EC 3.13.2.1). Catalysed by adenosylhomocysteinase: BBD30_17230.
4) L-Serine + L-Homocysteine => L-Cystathionine. L-Serine + L-Homocysteine <=> L-Cystathionine + H2O (R01290, EC 4.2.1.22). Catalysed by cystathionine beta-synthase: BBD30_02010, BBD30_13785.

Reaction sequence 2:
1) L-Serine <=> O-Acetyl-L-serine. L-Serine + Acetyl-CoA <=> O-Acetyl-L-serine + CoA (R00586, EC 2.3.1.30). Catalysed by serine O-acetyltransferase: BBD30_09975, BBD30_10370.
2) O-Acetyl-L-serine + Hydrogen sulfide => L-Cysteine. O-Acetyl-L-serine + Hydrogen sulfide <=> L-Cysteine + Acetate (R00897, EC 2.5.1.47). Catalysed by cysteine synthase: BBD30_10375.

Reaction sequence 3 (genes listed for only part of it):
1) L-Aspartate => 4-Phospho-L-aspartate. ATP + L-Aspartate <=> ADP + 4-Phospho-L-aspartate (R00480, EC 2.7.2.4). Catalysed by aspartate kinase: BBD30_11035, BBD30_12040; bifunctional aspartokinase / homoserine dehydrogenase 1: BBD30_08655, BBD30_15555.
2) 4-Phospho-L-aspartate => L-Aspartate 4-semialdehyde. L-Aspartate 4-semialdehyde + Orthophosphate + NADP+ <=> 4-Phospho-L-aspartate + NADPH + H+ (R02291, EC 1.2.1.11). Catalysed by aspartate-semialdehyde dehydrogenase: BBD30_07890.
3) L-Aspartate 4-semialdehyde <=> L-Homoserine. L-Homoserine + NAD+ <=> L-Aspartate 4-semialdehyde + NADH + H+ (R01773, EC 1.1.1.3). Catalysed by bifunctional aspartokinase / homoserine dehydrogenase 1: BBD30_08655, BBD30_15555. Alternatively: L-Homoserine + NADP+ <=> L-Aspartate 4-semialdehyde + NADPH + H+ (R01775, EC 1.1.1.3). Catalysed by bifunctional aspartokinase / homoserine dehydrogenase 1: BBD30_08655, BBD30_15555.
4) L-Homoserine <=> O-Succinyl-L-homoserine. Succinyl-CoA + L-Homoserine <=> CoA + O-Succinyl-L-homoserine (R01777, EC 2.3.1.46). Catalysed by homoserine O-acetyltransferase/O-succinyltransferase: BBD30_08650.
5) O-Succinyl-L-homoserine => L-Cystathionine. Reaction R03260. No gene is listed for this step.
6) From the product of step 3: L-Homoserine => O-Phospho-L-homoserine. ATP + L-Homoserine <=> ADP + O-Phospho-L-homoserine (R01771, EC 2.7.1.39). Catalysed by homoserine kinase: BBD30_15550.
7) O-Phospho-L-homoserine => L-Cystathionine. Reaction R13363. No gene is listed for this step.
8) L-Cystathionine => L-Homocysteine. L-Cystathionine + H2O <=> L-Homocysteine + Ammonia + Pyruvate (R01286, EC 4.4.1.13). Catalysed by cysteine-S-conjugate beta-lyase: BBD30_00390.
9) L-Homocysteine => L-Methionine. 5-Methyltetrahydrofolate + L-Homocysteine <=> Tetrahydrofolate + L-Methionine (R00946, EC 2.1.1.13). Catalysed by 5-methyltetrahydrofolate--homocysteine methyltransferase: BBD30_08670, BBD30_08680. Alternatively: 5-Methyltetrahydropteroyltri-L-glutamate + L-Homocysteine <=> Tetrahydropteroyltri-L-glutamate + L-Methionine (R04405, EC 2.1.1.14). Catalysed by 5-methyltetrahydropteroyltriglutamate--homocysteine methyltransferase: BBD30_02045.

Further reactions:
* 5'-Methylthioadenosine => 5-Methylthio-D-ribose. 5'-Methylthioadenosine + H2O <=> Adenine + 5-Methylthio-D-ribose (R01401, EC 3.2.2.9). Catalysed by adenosylhomocysteine nucleosidase: BBD30_06640.
* S-Adenosyl-L-homocysteine => S-Ribosyl-L-homocysteine. S-Adenosyl-L-homocysteine + H2O <=> S-Ribosyl-L-homocysteine + Adenine (R00194, EC 3.2.2.9). Catalysed by adenosylhomocysteine nucleosidase: BBD30_06640.
* Methanethiol => L-Methionine. O-Acetyl-L-homoserine + Methanethiol <=> L-Methionine + Acetate (R00651, EC 2.5.1.49). Catalysed by O-acetylhomoserine (thiol)-lyase: BBD30_08530.
* L-Homoserine => O-Acetyl-L-homoserine. Acetyl-CoA + L-Homoserine <=> CoA + O-Acetyl-L-homoserine (R01776, EC 2.3.1.31). Catalysed by homoserine O-acetyltransferase/O-succinyltransferase: BBD30_08650.
* O-Acetyl-L-homoserine => L-Homocysteine. O-Acetyl-L-homoserine + Hydrogen sulfide <=> L-Homocysteine + Acetate (R01287, EC 2.5.1.49). Catalysed by O-acetylhomoserine (thiol)-lyase: BBD30_08530.
* O-Acetyl-L-homoserine => L-Homocysteine. O-Acetyl-L-homoserine + Thiosulfate + Thioredoxin + H+ <=> L-Homocysteine + Sulfite + Thioredoxin disulfide + Acetate (R02026). Catalysed by O-acetylhomoserine (thiol)-lyase: BBD30_08530.
* 2-Oxobutanoate <=> (S)-2-Aminobutanoate. (S)-2-Aminobutanoate + 2-Oxoglutarate <=> 2-Oxobutanoate + L-Glutamate (R10991, EC 2.6.1.42). Catalysed by branched-chain amino acid aminotransferase: BBD30_16690.
* O-Succinyl-L-homoserine => L-Homocysteine. O-Succinyl-L-homoserine + Hydrogen sulfide <=> L-Homocysteine + Succinate (R01288, EC 2.5.1.-). Catalysed by O-succinylhomoserine sulfhydrylase: BBD30_08660.
* L-Cysteine <=> Pyruvate. L-Cysteine + H2O <=> Hydrogen sulfide + Pyruvate + Ammonia (R00782, EC 4.4.1.13). Catalysed by cysteine-S-conjugate beta-lyase: BBD30_00390.
* 3-Sulfino-L-alanine => 3-Sulfinylpyruvate. 3-Sulfino-L-alanine + 2-Oxoglutarate <=> 3-Sulfinylpyruvate + L-Glutamate (R02619, EC 2.6.1.1). Catalysed by aspartate aminotransferase: BBD30_03785, BBD30_13695, BBD30_15455.
* Mercaptopyruvate => Pyruvate. Mercaptopyruvate + Thioredoxin <=> Hydrogen sulfide + Pyruvate + Thioredoxin disulfide (R03105, EC 2.8.1.2). Catalysed by thiosulfate/3-mercaptopyruvate sulfurtransferase: BBD30_07920.
* L-Cysteine <=> Mercaptopyruvate. L-Cysteine + 2-Oxoglutarate <=> Mercaptopyruvate + Glutamate (R00896, EC 2.6.1.1). Catalysed by aspartate aminotransferase: BBD30_03785, BBD30_13695, BBD30_15455.
* L-Cysteate <=> 3-Sulfopyruvate. L-Cysteate + 2-Oxoglutarate <=> 3-Sulfopyruvate + L-Glutamate (R02433, EC 2.6.1.1). Catalysed by aspartate aminotransferase: BBD30_03785, BBD30_13695, BBD30_15455.
* L-Cystine => Thiocysteine. L-Cystine + H2O <=> Pyruvate + Ammonia + Thiocysteine (R02408, EC 4.4.1.13). Catalysed by cysteine-S-conjugate beta-lyase: BBD30_00390.
* L-Serine => Dehydroalanine. L-Serine <=> Dehydroalanine + H2O (R00590, EC 4.3.1.17). Catalysed by L-serine dehydratase: BBD30_12530.
* O-Phospho-L-serine <=> 3-Phosphonooxypyruvate. O-Phospho-L-serine + 2-Oxoglutarate <=> 3-Phosphonooxypyruvate + L-Glutamate (R04173, EC 2.6.1.52). Catalysed by phosphoserine aminotransferase: BBD30_14800.
* 3-Phosphonooxypyruvate <=> 3-Phospho-D-glycerate. 3-Phospho-D-glycerate + NAD+ <=> 3-Phosphonooxypyruvate + NADH + H+ (R01513, EC 1.1.1.95). Catalysed by D-3-phosphoglycerate dehydrogenase / 2-oxoglutarate reductase: BBD30_07750, BBD30_14795, BBD30_16595.
* O-Phospho-L-serine => L-Cysteine. O-Phospho-L-serine + Hydrogen sulfide <=> L-Cysteine + Orthophosphate (R07274, EC 2.5.1.47). Catalysed by cysteine synthase: BBD30_10375.
* L-Methionine S-oxide => L-Methionine. L-Methionine + Thioredoxin disulfide + H2O <=> L-Methionine S-oxide + Thioredoxin (R02025, EC 1.8.4.14). Catalysed by L-methionine (R)-S-oxide reductase: BBD30_12455.
* (2R)-3-Sulfolactate <=> 3-Sulfopyruvate. (2R)-3-Sulfolactate + NAD+ <=> 3-Sulfopyruvate + NADH + H+ (R07136, EC 1.1.1.37). Catalysed by malate dehydrogenase: BBD30_03425.

Compounds on the reference map, across all species:
S-Adenosyl-L-methionine; S-Adenosyl-L-homocysteine; Pyruvate; L-Alanine; L-Aspartate; Glutathione; Sulfate; L-Serine; L-Methionine; Sulfite; L-Cysteine; 2-Oxobutanoate; L-Homocysteine; 5'-Methylthioadenosine; 3-Phospho-D-glycerate; L-Homoserine; Hydrogen sulfide; Methanethiol; L-Aspartate 4-semialdehyde; L-Cystine; L-Cysteate; 3-Sulfino-L-alanine; D-Cysteine; Mercaptopyruvate; O-Acetyl-L-serine; O-Phospho-L-serine; O-Acetyl-L-homoserine; O-Phospho-L-homoserine; O-Succinyl-L-homoserine; S-Adenosylmethioninamine; 4-Methylthio-2-oxobutanoic acid; 1-Aminocyclopropane-1-carboxylate; L-Homocystine; Thiocysteine; Dehydroalanine; L-Cystathionine; (S)-2-Aminobutanoate; L-Methionine S-oxide; 4-Phospho-L-aspartate; 5-Methylthio-D-ribose; N-Formylmethionine; 3-Phosphonooxypyruvate; S-Inosyl-L-homocysteine; S-Ribosyl-L-homocysteine; S-Methyl-5-thio-D-ribose 1-phosphate; S-Methyl-5-thio-D-ribulose 1-phosphate; Nicotianamine; Aminoacyl-L-methionine; S-Glutathionyl-L-cysteine; 3-Sulfinylpyruvate; 3-Sulfopyruvate; 3-Mercaptolactate; S-Sulfo-L-cysteine; Ethylene; 3-(Methylthio)propanoate; Sulfur dioxide; 1-Deoxy-D-xylulose 5-phosphate; HSO3-; (S)-3-Sulfolactate; (2R)-3-Sulfolactate; 1,2-Dihydroxy-5-(methylthio)pent-1-en-3-one; 2,3-Diketo-5-methylthiopentyl-1-phosphate; 2-Hydroxy-3-keto-5-methylthiopentenyl-1-phosphate; N-Acyl-L-homoserine lactone; 5'-S-Methyl-5'-thioinosine; gamma-L-Glutamyl-L-2-aminobutyrate; Ophthalmate; S-Methyl-1-thio-D-xylulose 5-phosphate

Name of this pathway: Cysteine and methionine metabolism - Elizabethkingia anophelis JM-87
KEGG pathway een00270
Class: Metabolism > Amino acid metabolism

Cysteine and methionine are sulfur-containing amino acids. Cysteine is synthesized from serine through different pathways in different organism groups. In bacteria and plants, cysteine is converted from serine (via acetylserine) by transfer of hydrogen sulfide. In animals, methionine-derived homocysteine is used as sulfur source and its condensation product with serine (cystathionine) is converted to cysteine. Cysteine is metabolized to pyruvate in multiple routes. Methionine is an essential amino acid, which animals cannot synthesize. In bacteria and plants, methionine is synthesized from aspartate. S-Adenosylmethionine (SAM), synthesized from methionine and ATP, is a methyl group donor in many important transfer reactions including DNA methylation for regulation of gene expression. SAM may also be used to regenerate methionine in the methionine salvage pathway.

Modules complete in this genome:
* Cysteine biosynthesis, serine => cysteine (M00021)
* Methionine degradation (M00035)

Related pathways:
* Glycolysis / Gluconeogenesis; Alanine, aspartate and glutamate metabolism; Glycine, serine and threonine metabolism; Valine, leucine and isoleucine biosynthesis; Taurine and hypotaurine metabolism; Glutathione metabolism; Pyruvate metabolism; Propanoate metabolism; Pantothenate and CoA biosynthesis; Terpenoid backbone biosynthesis; Sulfur metabolism
